One subsystem of Model Exported from COBRA Toolbox (hongzhonglu/yeast_GEM_multi_omics_analysis), a genome-scale metabolic model of Saccharomyces cerevisiae S288C: 9 reactions and 5 genes.

1. aldehyde dehydrogenase (tryptophol, NAD)
   H+ + indol-3-ylacetaldehyde + NADH => NAD + tryptophol  (cytoplasm)
   Genes: ADH5 or SFA1 or ADH1

2. formaldehyde dehydrogenase
   formaldehyde + glutathione + NAD => H+ + NADH + S-formylglutathione  (cytoplasm)
   Genes: SFA1

3. tyrosine transaminase
   3-(4-hydroxyphenyl)pyruvate + L-glutamate <=> 2-oxoglutarate + L-tyrosine  (cytoplasm)
   Genes: ARO8

4. tyrosine transaminase
   3-(4-hydroxyphenyl)pyruvate + L-glutamate => 2-oxoglutarate + L-tyrosine  (cytoplasm)
   Genes: AAT2

5. acid phosphatase / phosphotransferase
   H2O + O(4)-phospho-L-tyrosine => L-tyrosine + phosphate  (cytoplasm)

6. 4-Hydroxyphenylpyruvate:oxygen oxidoreductase (hydroxylating,decarboxylating)
   3-(4-hydroxyphenyl)pyruvate + oxygen => carbon dioxide + homogentisate  (cytoplasm)

7. Homogentisate:oxygen 1,2-oxidoreductase (decyclizing)
   oxygen + homogentisate => H+ + 4-maleylacetoacetate  (cytoplasm)

8. 4-Maleylacetoacetate cis-trans-isomerase
   4-maleylacetoacetate => 4-fumarylacetoacetate  (cytoplasm)

9. 4-fumarylacetoacetate fumarylhydrolase
   H2O + 4-fumarylacetoacetate => fumarate + H+ + acetoacetate  (cytoplasm)

Genes: ADH5, SFA1, ADH1, ARO8, AAT2

Subsystem: Tyrosine metabolism